KBase model GCF_000226625.1: genome-scale metabolic model of Taylorella asinigenitalis MCE3

The model has 852 reactions, 830 metabolites and 475 genes. Metabolites by compartment: cytosol 758, extracellular space 72.
The model file names no subsystems; reactions are grouped by the subsystem or pathway that their identifiers have in BiGG, VMH, KEGG or MetaCyc, so a group may be only a fragment of its pathway.

Subsystems (reactions, genes):
- Reactions with no subsystem: 190, 151
- Exchange and demand reactions: 74, 0
- Glycerophospholipid metabolism: 49, 10
- Transport: 41, 27
- Purine metabolism: 33, 25
- Pyrimidine metabolism: 30, 28
- Fatty acid biosynthesis: 27, 8
- Transport, Inner Membrane: 26, 29
- Porphyrin and chlorophyll metabolism: 21, 8
- Lipopolysaccharide biosynthesis: 18, 12
- Glycine, serine and threonine metabolism: 16, 14
- Phenylalanine, tyrosine and tryptophan biosynthesis: 15, 2
- Arginine and proline metabolism: 14, 10
- Folate biosynthesis: 13, 9
- Glycolysis / Gluconeogenesis: 13, 12
- Ubiquinone and other terpenoid-quinone biosynthesis: 13, 6
- Terpenoid backbone biosynthesis: 12, 8
- Citrate cycle (TCA cycle): 11, 9
- Pantothenate and CoA biosynthesis: 11, 7
- Alanine, aspartate and glutamate metabolism: 11, 11
- Cysteine and methionine metabolism: 10, 7
- Lipopolysaccharide Biosynthesis / Recycling: 10, 0
- Riboflavin metabolism: 9, 5
- Valine, leucine and isoleucine biosynthesis: 9, 6
- Vitamin B6 metabolism: 8, 6
- Lysine biosynthesis: 8, 5
- Nicotinate and nicotinamide metabolism: 8, 4
- Peptidoglycan biosynthesis: 7, 4
- Thiamine metabolism: 6, 5
- Inorganic Ion Transport and Metabolism: 6, 9
- One carbon pool by folate: 6, 3
- Pyruvate metabolism: 6, 5
- Cofactor and Prosthetic Group Biosynthesis: 5, 4
- Histidine metabolism: 5, 3
- Streptomycin biosynthesis: 5, 4
- Pentose phosphate pathway: 5, 4
- Amino sugar and nucleotide sugar metabolism: 5, 5
- Oxidative Phosphorylation: 4, 7
- Lysine degradation: 3, 2
- Carotenoid biosynthesis: 3, 1
- Valine, leucine and isoleucine degradation: 3, 1
- D-Alanine metabolism: 3, 2
- Glyoxylate and dicarboxylate metabolism: 3, 3
- Propanoate metabolism: 3, 1
- D-Glutamine and D-glutamate metabolism: 3, 3
- Glutathione metabolism: 3, 7
- Biotin metabolism: 3, 3
- Aminobenzoate degradation: 3, 2
- beta-Alanine metabolism: 3, 1
- Lipid A-core biosynthesis (E. coli K-12): 2, 3
- Transport, extracellular: 2, 1
- Transport, Vacuolar: 2, 2
- Inositol phosphate metabolism: 2, 1
- Methane metabolism: 2, 2
- Cyanoamino acid metabolism: 2, 1
- Nitrogen metabolism: 2, 1
- Carbon fixation in photosynthetic organisms: 2, 2
- superpathway of chorismate metabolism: 2, 2
- Citric Acid Cycle: 2, 4
- Benzoate degradation: 2, 0
- Fatty Acid Metabolism: 2, 0
- superpathway of (Kdo)2-lipid A biosynthesis: 1, 1
- (aminomethyl)phosphonate degradation: 1, 1
- Cysteine Metabolism: 1, 1
- Alternate Carbon Metabolism: 1, 2
- Purine and Pyrimidine Biosynthesis: 1, 1
- Teichoic acid biosynthesis: 1, 1
- superpathway of phospholipid biosynthesis I (bacteria): 1, 2
- Peptidoglycan Metabolism: 1, 1
- Pentose and glucuronate interconversions: 1, 1
- superoxide radicals degradation: 1, 1
- Oxidoreduction of electron transfer metabolites: 1, 14
- rubber biosynthesis: 1, 1
- Alanine and Aspartate Metabolism: 1, 1
- Fructose and mannose metabolism: 1, 1
- ATP biosynthesis: 1, 5
- ophiobolin F biosynthesis: 1, 1
- aerobic respiration I (cytochrome c): 1, 4
- Quinone Biosynthesis: 1, 1
- L-valine degradation I: 1, 1
- Carbon fixation pathways in prokaryotes: 1, 4
- superpathway of cytosolic glycolysis (plants), pyruvate dehydrogenase and TCA cycle: 1, 3
- Channel-type facilitator: 1, 2
- Nucleotide Metabolism: 1, 1
- superpathway of histidine, purine, and pyrimidine biosynthesis: 1, 1
- Respiration: 1, 2
- Phenylalanine metabolism: 1, 1
- Glycerolipid metabolism: 1, 0
- Fatty acid synthesis: 1, 0
- L-leucine degradation I: 1, 0
- L-lysine biosynthesis I: 1, 0
- Valine, leucine, and isoleucine metabolism: 1, 0
- L-isoleucine degradation I: 1, 0
- Biosynthesis of vancomycin group antibiotics: 1, 0
- Threonine and Lysine Metabolism: 1, 0
- long-chain fatty acid activation: 1, 0

Biomass reaction GramNegativeBiomass auto biomass: 35.5403 H2O + 40.1102 ATP + 0.00309647 NAD + 0.00309647 NADP + 0.00309647 CoA + 0.00309647 FAD + 0.00309647 Pyridoxal phosphate + 0.00309647 S-Adenosyl-L-methionine + 0.219088 L-Glutamate + 0.00309647 Heme + 0.00309647 Mn2+ + 0.50987 Glycine + 0.00309647 Zn2+ + 0.427934 L-Alanine + 0.135407 GTP + 0.285438 L-Lysine + 0.200831 L-Aspartate + 0.00309647 GSH + 0.00309647 Sulfate + 0.246697 L-Arginine + 0.0841036 CTP + 0.219088 L-Glutamine + 0.179456 L-Serine + 0.00309647 TPP + 0.00309647 Cu2+ + 0.127801 L-Methionine + 0.0908319 UTP + 0.00309647 Ca2+ + 0.0472019 L-Tryptophan + 0.154519 L-Phenylalanine + 0.120677 L-Tyrosine + 0.0761465 L-Cysteine + 0.00309647 Tetrahydrofolate + 0.00309647 Cl- + 0.375389 L-Leucine + 0.0197719 dATP + 0.00309647 Putrescine + 0.0792636 L-Histidine + 0.184355 L-Proline + 0.200831 L-Asparagine + 0.00309647 Co2+ + 0.352233 L-Valine + 0.211073 L-Threonine + 0.00309647 Calomide + 0.00309647 10-Formyltetrahydrofolate + 0.00309647 K+ + 0.00309647 Riboflavin + 0.0122733 dGTP + 0.00309647 Mg + 0.00309647 Spermidine + 0.241799 L-Isoleucine + 0.00309647 5-Methyltetrahydrofolate + 0.0122733 dCTP + 0.0197719 TTP + 0.00309647 Siroheme + 0.0250106 Bactoprenyl diphosphate + 0.00309647 Fe2+ + 0.00309647 fe3 + 0.00309647 ACP + 0.00309647 2-Demethylmenaquinone 8 + 0.0250106 core oligosaccharide lipid A + 0.00309647 Menaquinone 8 + 0.010648 phosphatidylethanolamine dioctadecanoyl + 0.010648 Phosphatidylglycerol dioctadecanoyl + 0.00309647 Ubiquinone-8 + 0.0250106 Peptidoglycan polymer (n subunits) + 0.010648 Diisoheptadecanoylphosphatidylethanolamine + 0.010648 Dianteisoheptadecanoylphosphatidylethanolamine + 0.010648 Diisoheptadecanoylphosphatidylglycerol + 0.010648 Dianteisoheptadecanoylphosphatidylglycerol + 0.010648 Stearoylcardiolipin (B. subtilis) + 0.010648 Isoheptadecanoylcardiolipin (B. subtilis) + 0.010648 Anteisoheptadecanoylcardiolipin (B. subtilis) + Protein biosynthesis + DNA replication + RNA transcription => 40 ADP + 39.9969 Phosphate + 0.484609 PPi + 40 H+ + 0.00309647 Dimethylbenzimidazole + 0.00309647 Cobinamide + Biomass + 0.00309647 apo-ACP + 0.0250106 Peptidoglycan polymer (n-1 subunits)